Organism: Rattus norvegicus
Category: Metabolic

Reactions and transport:
1. NADH + Dihydroxyacetone phosphate + Hydrogen Ion => NAD + Glycerol 3-phosphate; catalyst: Glycerol-3-phosphate dehydrogenase [NAD(+)], cytoplasmic (Gpd1l)
2. Stearoyl-CoA + Glycerol 3-phosphate => Coenzyme A + LPA(18:0/0:0); catalyst: Glycerol-3-phosphate acyltransferase 2, mitochondrial (Gpat2)
3. Transport: LPA(18:0/0:0) [Mitochondrial Outer Membrane] => LPA(18:0/0:0) [Endoplasmic Reticulum Membrane]
4. LPA(18:0/0:0) + gamma-Linolenoyl-CoA => Coenzyme A + PA(18:0/18:3(6Z,9Z,12Z)); catalyst: 1-acylglycerol-3-phosphate O-acyltransferase 1
5. PA(18:0/18:3(6Z,9Z,12Z)) + Water => DG(18:0/18:3(6Z,9Z,12Z)/0:0) + Phosphate; catalyst: Lipin 2
6. DG(18:0/18:3(6Z,9Z,12Z)/0:0) + Dihomo-gamma-Linolenoyl-CoA => Coenzyme A + TG(18:0/18:3(6Z,9Z,12Z)/20:3(8Z,11Z,14Z)); catalyst: Diacylglycerol O-acyltransferase (Dgat1)

Linked pathways:
Glycolysis via Dihydroxyacetone phosphate

Proteins:
Glycerol-3-phosphate dehydrogenase [NAD(+)] (Gpd1l, D3ZAP9); Glycerol-3-phosphate acyltransferase 2, mitochondrial (Gpat2, D3ZI76); 1-acylglycerol-3-phosphate O-acyltransferase 1; Lipin 2; Diacylglycerol O-acyltransferase 1 (Dgat1, Q9ERM3)

Metabolites:
Coenzyme A; DG(18:0/18:3(6Z,9Z,12Z)/0:0); Dihomo-gamma-Linolenoyl-CoA; Dihydroxyacetone phosphate; Glycerol 3-phosphate; Hydrogen Ion; LPA(18:0/0:0); NAD; NADH; PA(18:0/18:3(6Z,9Z,12Z)); Phosphate; Stearoyl-CoA; TG(18:0/18:3(6Z,9Z,12Z)/20:3(8Z,11Z,14Z)); Water; gamma-Linolenoyl-CoA

Summary:
A triglyceride (TG, triacylglycerol, TAG, or triacylglyceride) is an ester derived from glycerol and three fatty acids. Triglycerides are the main constituents of body fat in humans and other animals, as well as vegetable fat. They are also present in the blood to enable the bidirectional transference of adipose fat and blood glucose from the liver, and are a major component of human skin oils (Wikipedia). De novo biosynthesis of triglycerides is also known as the phosphatidic acid pathway, and it is mainly associated with the liver and adipose tissue. All membrane-localized enzymes are coloured dark green in the image. First, dihydroxyacetone phosphate (or glycerone phosphate) from glycolysis is used by the cytosolic enzyme glycerol-3-phosphate dehydrogenase [NAD(+)] to synthesize sn-glycerol 3-phosphate. Second, the mitochondrial outer membrane enzyme glycerol-3-phosphate acyltransferase esterifies an acyl-group to the sn-1 position of sn-glycerol 3-phosphate to form 1-acyl-sn-glycerol 3-phosphate (lysophosphatidic acid or LPA). The next three steps are localized to the endoplasmic reticulum membrane. The enzyme 1-acyl-sn-glycerol-3-phosphate acyltransferase converts LPA into phosphatidic acid (1,2-diacyl-sn-glycerol 3-phosphate) by esterifying an acyl-group to the sn-2 position of the glycerol backbone. Next, magnesium-dependent phosphatidate phosphatase catalyzes the conversion of phosphatidic acid into diacylglycerol. Last, the enzyme diacylglycerol O-acyltransferase synthesizes triacylglycerol from diacylglycerol and a fatty acyl-CoA.

Pathway: De Novo Triacylglycerol Biosynthesis TG(18:0/18:3(6Z,9Z,12Z)/20:3(8Z,11Z,14Z)) (SMP0089912, PW090932)